One subsystem of SRR9275369.asm1 (Gibbons-Lab/2021_microbiome_course_data), a genome-scale metabolic model of an organism or community that the file does not name: 11 reactions and 16 genes.
The model file names no subsystems; reactions are grouped by the subsystem or pathway that their identifiers have in BiGG, VMH, KEGG or MetaCyc, so a group may be only a fragment of its pathway.

1. (S)-alpha-hydroxyglutarate dehydrogenase, EC 1.1.1.272, 1.1.1.399
   (S)-2-Hydroxyglutarate + NAD+ <=> 2-Oxoglutarate + H+ + NADH  (cytosol)
   Genes: k141_24_1 or k141_62_6
   MetaNetX MNXR95630

2. Glycerate kinase, EC 2.7.1.165, 2.7.1.31
   ATP + (R)-Glycerate => D-Glycerate 2-phosphate + ADP + H+  (cytosol)
   Genes: k141_44_6
   Rhea 27377, 27378; KEGG R08572; MetaNetX MNXR100329

3. Homoserine dehydrogenase  NADH   irreversible, EC 1.1.1.3
   L-Aspartate 4-semialdehyde + H+ + NADH => L-Homoserine + NAD+  (cytosol)
   Genes: k141_54_82
   Rhea 15757, 15758; KEGG R01773; MetaNetX MNXR100735

4. Phosphoglycerate dehydrogenase, EC 1.1.1.95
   3-Phospho-D-glycerate + NAD+ => 3-Phosphohydroxypyruvate + H+ + NADH  (cytosol)
   Genes: k141_24_1 or k141_48_192 or k141_51_52
   Rhea 12641, 12642; KEGG R01513; MetaNetX MNXR102527

5. Phosphoserine transaminase, EC 2.6.1.52
   3-Phosphohydroxypyruvate + L-Glutamate => 2-Oxoglutarate + O-Phospho-L-serine  (cytosol)
   Genes: k141_51_127
   Rhea 14329, 14330; KEGG R04173; MetaNetX MNXR103225

6. Phosphoserine phosphatase (L-serine), EC 3.1.3.3
   H2O + O-Phospho-L-serine => Phosphate + L-Serine  (cytosol)
   Genes: k141_21_42 or k141_51_289 or (k141_0_51 and k141_51_289)
   Rhea 21208, 21209; KEGG R00582; MetaNetX MNXR103260

7. Glycine hydroxymethyltransferase, reversible, EC 2.1.2.1
   L-Serine + 5,6,7,8-Tetrahydrofolate <=> Glycine + H2O + 5,10-Methylenetetrahydrofolate  (cytosol)
   Genes: k141_26_11 or k141_48_116
   Rhea 15481, 15482; KEGG R00945; MetaNetX MNXR100142

8. L-serine deaminase, EC 4.3.1.15, 4.3.1.17, 4.3.1.19
   L-Serine => Ammonium + Pyruvate  (cytosol)
   Genes: k141_31_5 or k141_56_3
   Rhea 19169, 19170; KEGG R00220, R00223; MetaNetX MNXR104339

9. Phospho-L-serine phosphatase (periplasmic), EC 3.1.3.3
   H2O + O-Phospho-L-serine => Phosphate + L-Serine  (periplasm)
   Genes: k141_61_39
   Rhea 21208, 21209; KEGG R00582; MetaNetX MNXR103260

10. D-serine deaminase, EC 4.3.1.18
   D-Serine => Ammonium + Pyruvate  (cytosol)
   Genes: k141_31_5
   Rhea 13977, 13978; KEGG R00221; MetaNetX MNXR104338

11. L-threonine dehydrogenase, EC 1.1.1.103
   NAD+ + L-Threonine => L-2-Amino-3-oxobutanoate + H+ + NADH  (cytosol)
   Genes: k141_51_137
   Rhea 13161, 13162; KEGG R01465; MetaNetX MNXR103402

Subsystem: Glycine and Serine Metabolism